2676753.3 (emmamglass/bacterialvaginosis_interactions): Peptidoglycan biosynthesis
Organism: Bifidobacteriaceae bacterium NR043
8 reactions and 6 genes.
The model file names no subsystems; reactions are grouped by the subsystem or pathway that their identifiers have in BiGG, VMH, KEGG or MetaCyc, so a group may be only a fragment of its pathway.
Identifiers like slu:KE3_1649 are KEGG genes, often of other species, which seem to stand in for this genome's matching genes.

reaction | equation | compartment | EC | gene rule | PMID
rxn03901_c: Undecaprenyl-diphosphate phosphohydrolase | Bactoprenyl diphosphate + H2O -> Phosphate + 2 H+ + Undecaprenylphosphate | cytosol | 3.6.1.27 | slu:KE3_1649 | -
rxn03903_c: Udpmurac(Oyl-L-Ala-D-Gamma-Glu-L-Lys-D-Ala-D-Ala):Undecaprenyl-Phosphate Phospho-N-Acetylmuramoyl-Pentapeptide-Transferase | Undecaprenylphosphate + UDPMurAc(oyl-L-Ala-D-gamma-Glu-L-Lys-D-Ala-D-Ala) <-> MurAc(oyl-L-Ala-D-gamma-Glu-L-Lys-D-Ala-D-Ala)-diphospho- undecaprenol + UMP | cytosol | 2.7.8.13 | gva:HMPREF0424_1104 | -
rxn03904_c: Udp-N-Acetylmuramoyl-L-Alanyl-Gamma-D-Glutamyl-Meso-2,6-Diaminopimeloyl-D-Alanyl-D-Alanine:Undecaprenyl-Phosphate Phospho-N-Acetylmuramoyl-Pentapeptide-Transferase | UDP-N-acetylmuramoyl-L-alanyl-D-glutamyl-6-carboxy-L-lysyl-D-alanyl- D-alanine + Undecaprenylphosphate <-> Undecaprenyl-diphospho-N-acetylmuramoyl-L-alanyl-D-glutamyl-meso-2-6-diaminopimeloyl-D-alanyl-D-alanine + UMP | cytosol | 2.7.8.13 | gva:HMPREF0424_1104 | -
rxn03408_c: Udp-N-Acetyl-D-Glucosamine:Undecaprenyl-Diphospho-N-Acetylmuramoyl-L-Alanyl-Gamma-D-Glutamyl-Meso-2,6-Diaminopimeloyl-D-Alanyl-D-Alanine 4-Beta-N-Acetylglucosaminlytransferase | Undecaprenyl-diphospho-N-acetylmuramoyl-L-alanyl-D-glutamyl-meso-2-6-diaminopimeloyl-D-alanyl-D-alanine + UDP-N-acetylglucosamine <-> Undecaprenyl-diphospho-N-acetylmuramoyl--N-acetylglucosamine-L-ala-D-glu-meso-2-6-diaminopimeloyl-D-ala-D-ala + UDP | cytosol | 2.4.1.227 | gva:HMPREF0424_1101 or lxy:O159_16300 | -
rxn03933_c: Udp-N-Acetyl-D-Glucosamine:N-Acetyl-Alpha-D-Muramyl(Oyl-L-Ala-Gamma-D-Glu-L-Lys-D-Ala-D-Ala)-Diphosphoundecaprenol 4-Beta-N-Acetylglucosaminlytransferase | UDP-N-acetylglucosamine + MurAc(oyl-L-Ala-D-gamma-Glu-L-Lys-D-Ala-D-Ala)-diphospho- undecaprenol <-> Undecaprenyl-diphospho-N-acetylmuramoyl-(N-acetylglucosamine)-L-alanyl-gamma-D-glutamyl-L-lysyl-D-alanyl-D-alanine + UDP | cytosol | 2.4.1.227 | gva:HMPREF0424_1101 or lxy:O159_16300 | -
rxn03140_c: Udp-N-Acetylmuramoyl-L-Alanyl-D-Glutamyl-L-Lysine:Alanyl-D-Alanine Ligase (Adp-Forming) | UDP-N-acetylmuramoyl-L-alanyl-D-glutamyl-L-lysine + ATP + Ala-Ala <-> UDP-N-acetylmuramoyl-L-alanyl-D-glutamyl-L-lysyl-D-alanyl-D-alanine + ADP + Phosphate + H+ | cytosol | 6.3.2.10 | slac:SKTS_14590 or gva:HMPREF0424_1105 | -
rxn02010_c: UDP-N-acetylmuramoyl-L-alanyl-D-glutamate:L-lysine ligase | L-Lysine + ATP + UDP-N-acetylmuramoyl-L-alanyl-D-glutamate -> UDP-N-acetylmuramoyl-L-alanyl-gamma-D-glutamyl-L-lysine + ADP + Phosphate + H+ | cytosol | 6.3.2.7 | - | -
rxn03141_c: UDP-N-acetylmuramoyl-L-alanyl-D-glutamyl-L-lysine:alanyl-D-alanine | ATP + Ala-Ala + UDP-N-acetylmuramoyl-L-alanyl-gamma-D-glutamyl-L-lysine -> UDPMurAc(oyl-L-Ala-D-gamma-Glu-L-Lys-D-Ala-D-Ala) + ADP + Phosphate + H+ | cytosol | 6.3.2.10 | - | -

Genes: gva:HMPREF0424_1104, slu:KE3_1649, slac:SKTS_14590, gva:HMPREF0424_1105, gva:HMPREF0424_1101, lxy:O159_16300